A KEGG organism pathway
Organism: Mycoplasma mycoides subsp. mycoides SC PG1 (Prokaryotes > Bacteria > Mycoplasmatota > Mycoplasma)
Derived from the reference map by orthology, which does not show that the pathway is active here.

Reaction sequence 1 (genes listed for only part of it):
1. UMP <=> UDP. ATP + UMP <=> ADP + UDP (R00158, EC 2.7.4.22). Catalysed by uridylate kinase: pyrH (MSC_0601).
2. UDP <=> UTP. Reaction R00156. No gene is listed for this step.
3. UTP => CTP. ATP + UTP + Ammonia <=> ADP + Orthophosphate + CTP (R00571, EC 6.3.4.2). Catalysed by CTP synthase: ctrA (MSC_0134). Alternatively: ATP + UTP + L-Glutamine + H2O <=> ADP + Orthophosphate + CTP + L-Glutamate (R00573, EC 6.3.4.2). Catalysed by CTP synthase: ctrA.
4. CTP <=> CDP. Reaction R00570. No gene is listed for this step.

Further reactions:
- UDP => dUDP. dUDP + Thioredoxin disulfide + H2O <=> Thioredoxin + UDP (R02018, EC 1.17.4.1). Catalysed by ribonucleoside-diphosphate reductase alpha chain: nrdE (MSC_0853); ribonucleoside-diphosphate reductase beta chain: nrdF (MSC_0855).
- dTMP => dTDP. ATP + dTMP <=> ADP + dTDP (R02094, EC 2.7.4.9). Catalysed by dTMP kinase: tmk (MSC_0046).
- Uracil => UMP. UMP + Diphosphate <=> Uracil + 5-Phospho-alpha-D-ribose 1-diphosphate (R00966, EC 2.4.2.9). Catalysed by uracil phosphoribosyltransferase: upp (MSC_0893).
- Uridine => UMP. ATP + Uridine <=> ADP + UMP (R00964, EC 2.7.1.48). Catalysed by uridine kinase: udk (MSC_0552).
- Uridine => UMP. UTP + Uridine <=> UDP + UMP (R00967). Catalysed by uridine kinase: udk.
- Uridine => UMP. GTP + Uridine <=> GDP + UMP (R00968, EC 2.7.1.48). Catalysed by uridine kinase: udk.
- Uridine => UMP. ITP + Uridine <=> IDP + UMP (R00970). Catalysed by uridine kinase: udk.
- Uridine <=> Uracil. Uridine + Orthophosphate <=> Uracil + alpha-D-Ribose 1-phosphate (R01876, EC 2.4.2.2). Catalysed by pyrimidine-nucleoside phosphorylase: deoA (MSC_0830).
- Uridine => UMP. dGTP + Uridine <=> dGDP + UMP (R01880). Catalysed by uridine kinase: udk.
- Uridine => UMP. dTTP + Uridine <=> dTDP + UMP (R02097). Catalysed by uridine kinase: udk.
- Uridine => UMP. dCTP + Uridine <=> dCDP + UMP (R02327). Catalysed by uridine kinase: udk.
- Uridine => UMP. dUTP + Uridine <=> dUDP + UMP (R02332). Catalysed by uridine kinase: udk.
- dUMP => dUDP. ATP + dUMP <=> ADP + dUDP (R02098, EC 2.7.4.9). Catalysed by dTMP kinase: tmk.
- Deoxyuridine => dUMP. ATP + Deoxyuridine <=> ADP + dUMP (R02099, EC 2.7.1.21). Catalysed by thymidine kinase: tdk (MSC_0149).
- Deoxyuridine <=> Uracil. Deoxyuridine + Orthophosphate <=> Uracil + 2-Deoxy-D-ribose 1-phosphate (R02484, EC 2.4.2.2). Catalysed by pyrimidine-nucleoside phosphorylase: deoA.
- Thymidine => dTMP. ATP + Thymidine <=> ADP + dTMP (R01567, EC 2.7.1.21). Catalysed by thymidine kinase: tdk.
- Thymidine <=> Thymine + 2-Deoxy-D-ribose 1-phosphate. Thymidine + Orthophosphate <=> Thymine + 2-Deoxy-D-ribose 1-phosphate (R01570, EC 2.4.2.2). Catalysed by pyrimidine-nucleoside phosphorylase: deoA.
- Cytosine <=> Cytidine. Cytidine + Orthophosphate <=> Cytosine + alpha-D-Ribose 1-phosphate (R02296, EC 2.4.2.2). Catalysed by pyrimidine-nucleoside phosphorylase: deoA.
- Cytidine => CMP. ATP + Cytidine <=> ADP + CMP (R00513, EC 2.7.1.48). Catalysed by uridine kinase: udk.
- Cytidine => CMP. UTP + Cytidine <=> UDP + CMP (R00516). Catalysed by uridine kinase: udk.
- CMP <=> CDP. ATP + CMP <=> ADP + CDP (R00512, EC 2.7.4.25). Catalysed by CMP/dCMP kinase: cmk (MSC_0407).
- CDP => dCDP. dCDP + Thioredoxin disulfide + H2O <=> Thioredoxin + CDP (R02024, EC 1.17.4.1). Catalysed by ribonucleoside-diphosphate reductase alpha chain: nrdE; ribonucleoside-diphosphate reductase beta chain: nrdF.
- dCMP => dUMP. dCMP + H2O <=> dUMP + Ammonia (R01663, EC 3.5.4.12). Catalysed by dCMP deaminase: dctD (MSC_0581).
- Deoxycytidine => dCMP. ATP + Deoxycytidine <=> ADP + dCMP (R01666, EC 2.7.1.74). Catalysed by deoxyadenosine/deoxycytidine kinase: MSC_0325, MSC_0444.
- dCMP <=> dCDP. ATP + dCMP <=> ADP + dCDP (R01665, EC 2.7.4.25). Catalysed by CMP/dCMP kinase: cmk.
- Cytidine => CMP. GTP + Cytidine <=> GDP + CMP (R00517, EC 2.7.1.48). Catalysed by uridine kinase: udk.
- Cytidine => CMP. dATP + Cytidine <=> dADP + CMP (R01548). Catalysed by uridine kinase: udk.
- Cytidine => CMP. dGTP + Cytidine <=> dGDP + CMP (R02091). Catalysed by uridine kinase: udk.
- Cytidine => CMP. dCTP + Cytidine <=> dCDP + CMP (R02371). Catalysed by uridine kinase: udk.
- Cytidine => CMP. dUTP + Cytidine <=> dUDP + CMP (R02372). Catalysed by uridine kinase: udk.
- 2',3'-Cyclic UMP => 3'-UMP. 2',3'-Cyclic UMP + H2O <=> 3'-UMP (R03538, EC 3.1.4.16). Catalysed by 2',3'-cyclic-nucleotide 2'-phosphodiesterase: MSC_0491.
- 2',3'-Cyclic CMP => 3'-CMP. 2',3'-Cyclic CMP + H2O <=> 3'-CMP (R03929, EC 3.1.4.16). Catalysed by 2',3'-cyclic-nucleotide 2'-phosphodiesterase: MSC_0491.

This pathway is Pyrimidine metabolism - Mycoplasma mycoides subsp. mycoides SC PG1.
KEGG pathway mmy00240
Class: Metabolism > Nucleotide metabolism
